One subsystem of Model Exported from COBRA Toolbox (emilpaulitz/PCM), a genome-scale metabolic model of an organism or community that the file does not name: 6 reactions and 5 genes.

reaction | equation | compartment | EC | gene rule | PMID
CBP synthase | H2O, water + 2 Adenosine 5-triphosphate + Glutamine + Bicarbonate => 2 Adenosine 5-diphosphate + Orthophosphate + Glutamate + 2 H+, proton + Carbamoyl phosphate | chloroplast | 6.3.5.5 | ATTul_0_1G36750 and ATTul_0_3G36640 | -
2-(Nomega-L-arginino)succinate arginine-lyase (fumarate-forming) (reversible) | L-Arginine + 2 H+, proton + Fumarate => N-(L-Arginino)succinate | chloroplast | 4.3.2.1 | ATTul_0_5G19070 | -
2-(Nomega-L-arginino)succinate arginine-lyase (fumarate-forming) | N-(L-Arginino)succinate => L-Arginine + 2 H+, proton + Fumarate | chloroplast | 4.3.2.1 | ATTul_0_5G19070 | -
Carbamoyl-phosphate:L-ornithine carbamoyltransferase | L-Ornithine + Carbamoyl phosphate => Orthophosphate + L-Citrulline | chloroplast | 2.1.3.3 | ATTul_0_1G67800 | -
Carbamoyl-phosphate:L-ornithine carbamoyltransferase (reversible) | Orthophosphate + L-Citrulline => L-Ornithine + Carbamoyl phosphate | chloroplast | 2.1.3.3 | ATTul_0_1G67800 | -
L-Citrulline:L-aspartate ligase (AMP-forming) | Adenosine 5-triphosphate + Aspartate + L-Citrulline => Adenosine 5-monophosphate + Diphosphate, Pyrophosphate + N-(L-Arginino)succinate | chloroplast | 6.3.4.5 | ATTul_0_4G32210 | -

Subsystem: MetaCyc:L-arginine biosynthesis I (via L-ornithine)